One subsystem of 664662.50 (emmamglass/PATHGENN), a genome-scale metabolic model of Borreliella bavariensis: 5 reactions and 4 genes.
The model file names no subsystems; reactions are grouped by the subsystem or pathway that their identifiers have in BiGG, VMH, KEGG or MetaCyc, so a group may be only a fragment of its pathway.
The model names genes by KEGG entries, such as bga:BG0749. These are probably homologs, not this organism's own genes.

1. CTP:D-Tagatose 6-phosphate 1-phosphotransferase, EC 2.7.1.11
   D-Tagatose 6-phosphate + CTP <-> CDP + D-Tagatose 1,6-biphosphate + H+  (cytosol)
   Genes: bga:BG0749

2. ITP:D-Tagatose 6-phosphate 1-phosphotransferase, EC 2.7.1.11
   ITP + D-Tagatose 6-phosphate <-> IDP + H+ + D-Tagatose 1,6-biphosphate  (cytosol)
   Genes: bga:BG0749

3. UTP:D-Tagatose 6-phosphate 1-phosphotransferase, EC 2.7.1.11
   UTP + D-Tagatose 6-phosphate <-> UDP + H+ + D-Tagatose 1,6-biphosphate  (cytosol)
   Genes: bga:BG0749

4. ATP:D-tagatose-6-phosphate 1-phosphotransferase, EC 2.7.1.11, 2.7.1.144, 2.7.1.56
   ATP + D-Tagatose 6-phosphate <-> ADP + H+ + D-Tagatose 1,6-biphosphate  (cytosol)
   Genes: bga:BG0749

5. Protein-N(pai)-phosphohistidine:sugar N(pai)-phosphotransferase, EC 2.7.1.69
   beta-Lactose + Protein N-pros-phosphohistidine <-> Lactose-6-phosphate + Protein histidine  (cytosol)
   Genes: lra:LRHK_640 or eft:M395_00600 or ljf:FI9785_572

Genes: bga:BG0749, lra:LRHK_640, eft:M395_00600, ljf:FI9785_572

Subsystem: Galactose metabolism